KBase model GCF_001189495.1: D-Glutamine and D-glutamate metabolism
Organism: Eubacterium sulci ATCC 35585
3 reactions and 3 genes.
The model file names no subsystems; reactions are grouped by the subsystem or pathway that their identifiers have in BiGG, VMH, KEGG or MetaCyc, so a group may be only a fragment of its pathway.

- ATP + L-Alanine + UDP-MurNAc => ADP + Phosphate + H+ + UDP-N-acetylmuramoyl-L-alanine in the cytosol. UDP-N-acetylmuramate:L-alanine ligase (ADP-forming) (EC 6.3.2.8), encoded by ADJ67_RS05355.
- ATP + D-Glutamate + UDP-N-acetylmuramoyl-L-alanine => ADP + Phosphate + H+ + UDP-N-acetylmuramoyl-L-alanyl-D-glutamate in the cytosol. UDP-N-acetylmuramoyl-L-alanine:D-glutamate ligase(ADP-forming) (EC 6.3.2.9), encoded by ADJ67_RS01970.
- L-Glutamate <=> D-Glutamate in the cytosol. glutamate racemase (EC 5.1.1.3), encoded by ADJ67_RS04160.

Genes: ADJ67_RS05355, ADJ67_RS01970, ADJ67_RS04160